One subsystem of Burkholderia pseudomallei K96243 (ModelSEED/ProjectNotebooks), a genome-scale metabolic model of Burkholderia pseudomallei K96243: 11 reactions and 14 genes.
The model file names no subsystems; reactions are grouped by the subsystem or pathway that their identifiers have in BiGG, VMH, KEGG or MetaCyc, so a group may be only a fragment of its pathway.

reaction | equation | compartment | EC | gene rule | PMID
chorismate pyruvate-lyase (4-hydroxybenzoate-forming) | Chorismate → 4-Hydroxybenzoate + Pyruvate | cytosol | 4.1.3.40 | peg_3438 | -
Hydroxybenzoate octaprenyltransferase | 4-Hydroxybenzoate + Farnesylfarnesylgeraniol → 3-Octaprenyl-4-hydroxybenzoate + PPi | cytosol | 2.5.1.-, 2.5.1.39 | peg_5059 | -
Octaprenyl-hydroxybenzoate decarboxylase | H+ + 3-Octaprenyl-4-hydroxybenzoate → CO2 + 2-Octaprenylphenol | cytosol | 4.1.1.- | peg_5069 or peg_4217 | -
rxn03394 | H+ + 2-Octaprenylphenol + O2 + NADPH → NADP + 2-Octaprenyl-6-hydroxyphenol + H2O | cytosol | 1.14.13.- | peg_2405 | -
2-octaprenyl-6-hydroxyphenol methylase | 2-Octaprenyl-6-hydroxyphenol + S-Adenosyl-L-methionine ⇌ H+ + 2-Octaprenyl-6-methoxyphenol + S-Adenosyl-homocysteine | cytosol | 2.1.1.222 | peg_4870 | -
3-demethylubiquinone-9 3-o-methyltransferase | S-Adenosyl-L-methionine + 2-Octaprenyl-3-methyl-5-hydroxy-6-methoxy-1,4-benzoquinone ⇌ Ubiquinone-8 + S-Adenosyl-homocysteine | cytosol | 2.1.1.64 | peg_4870 | -
L-Tyrosine:2-oxoglutarate aminotransferase | 2-Oxoglutarate + L-Tyrosine ⇌ L-Glutamate + p-hydroxyphenylpyruvate | cytosol | 2.6.1.1, 2.6.1.5, 2.6.1.57 | peg_4743 or peg_2662 or peg_5241 | -
Chorismate hydroxymutase | Chorismate ⇌ Isochorismate | cytosol | 5.4.4.2, 5.4.99.6 | peg_734 | -
rxn03397 | 2-Octaprenyl-6-methoxy-1,4-benzoquinone + S-Adenosyl-L-methionine → H+ + 2-Octaprenyl-3-methyl-6-methoxy-1,4-benzoquinone + S-Adenosyl-homocysteine | cytosol | 2.1.1.201 | peg_3122 or peg_2402 | -
2-Octaprenyl-3-methyl-6-methoxy-1,4-benzoquinone ,NADPH2:oxygen | O2 + 2-Octaprenyl-3-methyl-6-methoxy-1,4-benzoquinone + NADPH → NADP + H2O + 2-Octaprenyl-3-methyl-5-hydroxy-6-methoxy-1,4-benzoquinone | cytosol | 1.14.13.- | peg_5650 or peg_5716 | -
rxn04674 | Demethylphylloquinone + S-Adenosyl-L-methionine → H+ + Vitamin K1 + S-Adenosyl-homocysteine | cytosol | 2.1.1.163 | peg_3122 or peg_2402 | -

Genes: peg_3438, peg_4743, peg_2662, peg_5241, peg_5059, peg_734, peg_5650, peg_5716, peg_4870, peg_2405, peg_5069, peg_4217, peg_3122, peg_2402

Subsystem: Ubiquinone and other terpenoid-quinone biosynthesis